One subsystem of ecModel_batch (SysBioChalmers/EnzymeConstrained_humanModels), a genome-scale metabolic model of Homo sapiens: 443 reactions and 142 genes (part 2 of 2).

reaction | equation | compartment | EC | gene rule | PMID
(reversible) (No1) | UMP [nucleus] + UTP [nucleus] + 1.4775e-06 prot_P30085 [extracellular] → 2 UDP [nucleus] | several | - | CMPK1 | -
(reversible) (No1) | dCMP [nucleus] + UTP [nucleus] + 3.8052e-06 prot_P30085 [extracellular] → dCDP [nucleus] + UDP [nucleus] | several | - | CMPK1 | -
(No1) | dCDP [nucleus] + UDP [nucleus] + 1.4775e-06 prot_P30085 [extracellular] → dCMP [nucleus] + UTP [nucleus] | several | - | CMPK1 | -
(reversible) (No1) | ATP [nucleus] + dCMP [nucleus] + 3.8052e-06 prot_P30085 [extracellular] → ADP [nucleus] + dCDP [nucleus] | several | - | CMPK1 | -
(No1) | ADP [nucleus] + dCDP [nucleus] + 1.4775e-06 prot_P30085 [extracellular] → ATP [nucleus] + dCMP [nucleus] | several | - | CMPK1 | -
(reversible) (No1) | dCMP [nucleus] + GTP [nucleus] + 3.8052e-06 prot_P30085 [extracellular] → dCDP [nucleus] + GDP [nucleus] | several | - | CMPK1 | -
(No1) | dCDP [nucleus] + GDP [nucleus] + 7.3099e-06 prot_P30085 [extracellular] → dCMP [nucleus] + GTP [nucleus] | several | - | CMPK1 | -
(No1) | CDP [nucleus] + dCDP [nucleus] + 1.4775e-06 prot_P30085 [extracellular] → CMP [nucleus] + dCTP [nucleus] | several | - | CMPK1 | -
(reversible) (No1) | dCTP [nucleus] + UMP [nucleus] + 1.4775e-06 prot_P30085 [extracellular] → dCDP [nucleus] + UDP [nucleus] | several | - | CMPK1 | -
(reversible) (arm) | ATP + dCDP → pmet_HMR_7891_REV | nucleus | - | NME1-NME2 or NME1 or NME2 | -
(reversible) (No1) | 1.0522e-06 prot_P15531 [extracellular] + pmet_HMR_7891_REV [nucleus] → ADP [nucleus] + dCTP [nucleus] | several | - | NME1 | -
(reversible) (No1) | CMP [nucleus] + dCTP [nucleus] + 2.1368e-06 prot_P30085 [extracellular] → CDP [nucleus] + dCDP [nucleus] | several | - | CMPK1 | -
(reversible) (arm) | ATP + CDP → pmet_HMR_7885_REV | nucleus | - | NME1-NME2 or NME1 or NME2 | -
(reversible) (No1) | 1.0522e-06 prot_P15531 [extracellular] + pmet_HMR_7885_REV [nucleus] → ADP [nucleus] + CTP [nucleus] | several | - | NME1 | -
(reversible) (No2) | 1.0522e-06 prot_P22392 [extracellular] + pmet_HMR_7885_REV [nucleus] → ADP [nucleus] + CTP [nucleus] | several | - | NME2 | -
(reversible) (No2) | 1.0522e-06 prot_P22392 [extracellular] + pmet_HMR_7891_REV [nucleus] → ADP [nucleus] + dCTP [nucleus] | several | - | NME2 | -
(reversible) (No1) | CMP [nucleus] + UTP [nucleus] + 2.1368e-06 prot_P30085 [extracellular] → CDP [nucleus] + UDP [nucleus] | several | - | CMPK1 | -
(reversible) (No2) | 1.0522e-06 prot_P22392 [extracellular] + pmet_HMR_7892_REV [nucleus] → ADP [nucleus] + dATP [nucleus] | several | - | NME2 | -
(reversible) (No1) | GTP [nucleus] + UMP [nucleus] + 1.4775e-06 prot_P30085 [extracellular] → GDP [nucleus] + UDP [nucleus] | several | - | CMPK1 | -
(reversible) (No1) | ATP [nucleus] + UMP [nucleus] + 1.4775e-06 prot_P30085 [extracellular] → ADP [nucleus] + UDP [nucleus] | several | - | CMPK1 | -
(No2) | 1.9841e-07 prot_P22392 [extracellular] + pmet_HMR_7892 [nucleus] → ATP [nucleus] + dADP [nucleus] | several | - | NME2 | -
(No2) | 1.9841e-07 prot_P22392 [extracellular] + pmet_HMR_7891 [nucleus] → ATP [nucleus] + dCDP [nucleus] | several | - | NME2 | -
(reversible) (arm) | ATP + dGDP → pmet_HMR_7888_REV | nucleus | - | NME1-NME2 or NME1 or NME2 | -
(reversible) (No1) | 1.0522e-06 prot_P15531 [extracellular] + pmet_HMR_7888_REV [nucleus] → ADP [nucleus] + dGTP [nucleus] | several | - | NME1 | -
(reversible) (No1) | CMP [nucleus] + dGTP [nucleus] + 2.1368e-06 prot_P30085 [extracellular] → CDP [nucleus] + dGDP [nucleus] | several | - | CMPK1 | -
(reversible) (No2) | 1.0522e-06 prot_P22392 [extracellular] + pmet_HMR_7888_REV [nucleus] → ADP [nucleus] + dGTP [nucleus] | several | - | NME2 | -
(No2) | 1.9841e-07 prot_P22392 [extracellular] + pmet_HMR_7888 [nucleus] → ATP [nucleus] + dGDP [nucleus] | several | - | NME2 | -
(No2) | 1.213e-06 prot_P22392 [extracellular] + pmet_HMR_7885 [nucleus] → ATP [nucleus] + CDP [nucleus] | several | - | NME2 | -
(No1) | GDP [cytosol] + UDP [cytosol] + 7.3099e-06 prot_P30085 [extracellular] → GTP [cytosol] + UMP [cytosol] | several | - | CMPK1 | -
(No1) | GDP [nucleus] + UDP [nucleus] + 7.3099e-06 prot_P30085 [extracellular] → GTP [nucleus] + UMP [nucleus] | several | - | CMPK1 | -
(No1) | ADP [mitochondria] + UDP [mitochondria] + 1.4775e-06 prot_Q5EBM0 [extracellular] → ATP [mitochondria] + UMP [mitochondria] | several | - | CMPK2 | -
(arm) | H2O + UMP → pmet_HMR_7717 | mitochondria | - | NT5C2 or NT5C3A or NT5C or NT5E or NT5C3B or NT5M | -
(No1) | 9.6117e-07 prot_P49902 [extracellular] + pmet_HMR_7717 [mitochondria] → Pi [mitochondria] + uridine [mitochondria] | several | - | NT5C2 | -
(No2) | 9.6117e-07 prot_Q9H0P0 [extracellular] + pmet_HMR_7717 [mitochondria] → Pi [mitochondria] + uridine [mitochondria] | several | - | NT5C3A | -
(No3) | 2.8607e-07 prot_Q8TCD5 [extracellular] + pmet_HMR_7717 [mitochondria] → Pi [mitochondria] + uridine [mitochondria] | several | - | NT5C | -
(No4) | 9.6117e-07 prot_P21589 [extracellular] + pmet_HMR_7717 [mitochondria] → Pi [mitochondria] + uridine [mitochondria] | several | - | NT5E | -
(No5) | 9.6117e-07 prot_Q969T7 [extracellular] + pmet_HMR_7717 [mitochondria] → Pi [mitochondria] + uridine [mitochondria] | several | - | NT5C3B | -
(No6) | 2.8607e-07 prot_Q9NPB1 [extracellular] + pmet_HMR_7717 [mitochondria] → Pi [mitochondria] + uridine [mitochondria] | several | - | NT5M | -
(reversible) (No1) | ATP [mitochondria] + UMP [mitochondria] + 1.4775e-06 prot_Q5EBM0 [extracellular] → ADP [mitochondria] + UDP [mitochondria] | several | - | CMPK2 | -
(No1) | ADP [nucleus] + UDP [nucleus] + 1.4775e-06 prot_P30085 [extracellular] → ATP [nucleus] + UMP [nucleus] | several | - | CMPK1 | -
(arm) | ADP + GTP → pmet_HMR_7882 | nucleus | - | NME1-NME2 or NME1 or NME2 | -
(No1) | 5.623e-06 prot_P15531 [extracellular] + pmet_HMR_7882 [nucleus] → ATP [nucleus] + GDP [nucleus] | several | - | NME1 | -
(No2) | 5.623e-06 prot_P22392 [extracellular] + pmet_HMR_7882 [nucleus] → ATP [nucleus] + GDP [nucleus] | several | - | NME2 | -
(arm) | cGMP + H2O → pmet_HMR_8083 | nucleus | - | PDE4A or PDE8A or ENSG00000112541 or IL18BP or PDE5A or PDE1C or PDE6D or PDE6G or PDE2A or PDE7A | -
(No1) | 0.00023343 prot_P27815 [extracellular] + pmet_HMR_8083 [nucleus] → GMP [nucleus] + H+ [nucleus] | several | - | PDE4A | -
(No2) | 0.00023343 prot_O60658 [extracellular] + pmet_HMR_8083 [nucleus] → GMP [nucleus] + H+ [nucleus] | several | - | PDE8A | -
(No3) | 0.00012626 prot_Q9Y233 [extracellular] + pmet_HMR_8083 [nucleus] → GMP [nucleus] + H+ [nucleus] | several | - | ENSG00000112541 | -
(No4) | 0.00012626 prot_O95998 [extracellular] + pmet_HMR_8083 [nucleus] → GMP [nucleus] + H+ [nucleus] | several | - | IL18BP | -
(No5) | 0.00012626 prot_O76074 [extracellular] + pmet_HMR_8083 [nucleus] → GMP [nucleus] + H+ [nucleus] | several | - | PDE5A | -
(No6) | 4.1646e-07 prot_Q14123 [extracellular] + pmet_HMR_8083 [nucleus] → GMP [nucleus] + H+ [nucleus] | several | - | PDE1C | -
(No7) | 0.00012626 prot_O43924 [extracellular] + pmet_HMR_8083 [nucleus] → GMP [nucleus] + H+ [nucleus] | several | - | PDE6D | -
(No8) | 0.00012626 prot_P18545 [extracellular] + pmet_HMR_8083 [nucleus] → GMP [nucleus] + H+ [nucleus] | several | - | PDE6G | -
(No9) | 4.1646e-07 prot_O00408 [extracellular] + pmet_HMR_8083 [nucleus] → GMP [nucleus] + H+ [nucleus] | several | - | PDE2A | -
(No10) | 0.00023343 prot_Q13946 [extracellular] + pmet_HMR_8083 [nucleus] → GMP [nucleus] + H+ [nucleus] | several | - | PDE7A | -
(arm) | cGMP + H2O → pmet_HMR_8085 | Golgi apparatus | - | PDE4A or PDE8A or ENSG00000112541 or IL18BP or PDE5A or PDE1C or PDE6D or PDE6G or PDE2A or PDE7A | -
(No1) | 0.00023343 prot_P27815 [extracellular] + pmet_HMR_8085 [Golgi apparatus] → GMP [Golgi apparatus] + H+ [Golgi apparatus] | several | - | PDE4A | -
(No2) | 0.00023343 prot_O60658 [extracellular] + pmet_HMR_8085 [Golgi apparatus] → GMP [Golgi apparatus] + H+ [Golgi apparatus] | several | - | PDE8A | -
(No3) | 0.00012626 prot_Q9Y233 [extracellular] + pmet_HMR_8085 [Golgi apparatus] → GMP [Golgi apparatus] + H+ [Golgi apparatus] | several | - | ENSG00000112541 | -
(No4) | 0.00012626 prot_O95998 [extracellular] + pmet_HMR_8085 [Golgi apparatus] → GMP [Golgi apparatus] + H+ [Golgi apparatus] | several | - | IL18BP | -
(No5) | 0.00012626 prot_O76074 [extracellular] + pmet_HMR_8085 [Golgi apparatus] → GMP [Golgi apparatus] + H+ [Golgi apparatus] | several | - | PDE5A | -
(No6) | 4.1646e-07 prot_Q14123 [extracellular] + pmet_HMR_8085 [Golgi apparatus] → GMP [Golgi apparatus] + H+ [Golgi apparatus] | several | - | PDE1C | -
(No7) | 0.00012626 prot_O43924 [extracellular] + pmet_HMR_8085 [Golgi apparatus] → GMP [Golgi apparatus] + H+ [Golgi apparatus] | several | - | PDE6D | -
(No8) | 0.00012626 prot_P18545 [extracellular] + pmet_HMR_8085 [Golgi apparatus] → GMP [Golgi apparatus] + H+ [Golgi apparatus] | several | - | PDE6G | -
(No9) | 4.1646e-07 prot_O00408 [extracellular] + pmet_HMR_8085 [Golgi apparatus] → GMP [Golgi apparatus] + H+ [Golgi apparatus] | several | - | PDE2A | -
(No10) | 0.00023343 prot_Q13946 [extracellular] + pmet_HMR_8085 [Golgi apparatus] → GMP [Golgi apparatus] + H+ [Golgi apparatus] | several | - | PDE7A | -
(arm) | cAMP + H2O → pmet_HMR_8087 | Golgi apparatus | - | PDE4A or PDE8A or ENSG00000112541 or IL18BP or PDE5A or PDE1C or PDE6D or PDE6G or PDE2A or PDE7A | -
(No1) | 4.1459e-05 prot_P27815 [extracellular] + pmet_HMR_8087 [Golgi apparatus] → AMP [Golgi apparatus] + H+ [Golgi apparatus] | several | - | PDE4A | -
(No2) | 4.1459e-05 prot_O60658 [extracellular] + pmet_HMR_8087 [Golgi apparatus] → AMP [Golgi apparatus] + H+ [Golgi apparatus] | several | - | PDE8A | -
(No3) | 4.8991e-07 prot_Q9Y233 [extracellular] + pmet_HMR_8087 [Golgi apparatus] → AMP [Golgi apparatus] + H+ [Golgi apparatus] | several | - | ENSG00000112541 | -
(No4) | 4.1459e-05 prot_O95998 [extracellular] + pmet_HMR_8087 [Golgi apparatus] → AMP [Golgi apparatus] + H+ [Golgi apparatus] | several | - | IL18BP | -
(No5) | 6.3131e-08 prot_O76074 [extracellular] + pmet_HMR_8087 [Golgi apparatus] → AMP [Golgi apparatus] + H+ [Golgi apparatus] | several | - | PDE5A | -
(No6) | 4.8991e-07 prot_Q14123 [extracellular] + pmet_HMR_8087 [Golgi apparatus] → AMP [Golgi apparatus] + H+ [Golgi apparatus] | several | - | PDE1C | -
(No7) | 4.1459e-05 prot_O43924 [extracellular] + pmet_HMR_8087 [Golgi apparatus] → AMP [Golgi apparatus] + H+ [Golgi apparatus] | several | - | PDE6D | -
(No8) | 6.3131e-08 prot_P18545 [extracellular] + pmet_HMR_8087 [Golgi apparatus] → AMP [Golgi apparatus] + H+ [Golgi apparatus] | several | - | PDE6G | -
(No9) | 4.8991e-07 prot_O00408 [extracellular] + pmet_HMR_8087 [Golgi apparatus] → AMP [Golgi apparatus] + H+ [Golgi apparatus] | several | - | PDE2A | -
(No10) | 4.1459e-05 prot_Q13946 [extracellular] + pmet_HMR_8087 [Golgi apparatus] → AMP [Golgi apparatus] + H+ [Golgi apparatus] | several | - | PDE7A | -
(arm) | ADP-glucose + H2O → pmet_HMR_8443 | cytosol | - | NUDT5 or ADPRM or NUDT9 | -
(No1) | 1.9984e-06 prot_Q9UKK9 [extracellular] + pmet_HMR_8443 [cytosol] → AMP [cytosol] + glucose-1-phosphate [cytosol] + 2 H+ [cytosol] | several | - | NUDT5 | -
(No2) | 1.298e-06 prot_Q3LIE5 [extracellular] + pmet_HMR_8443 [cytosol] → AMP [cytosol] + glucose-1-phosphate [cytosol] + 2 H+ [cytosol] | several | - | ADPRM | -
(No3) | 3.0525e-05 prot_Q9BW91 [extracellular] + pmet_HMR_8443 [cytosol] → AMP [cytosol] + glucose-1-phosphate [cytosol] + 2 H+ [cytosol] | several | - | NUDT9 | -
(arm) | ADP-mannose + H2O → pmet_HMR_8444 | cytosol | - | NUDT5 or ADPRM or NUDT9 | -
(No1) | 2.8345e-06 prot_Q9UKK9 [extracellular] + pmet_HMR_8444 [cytosol] → AMP [cytosol] + 2 H+ [cytosol] + mannose-1-phosphate [cytosol] | several | - | NUDT5 | -
(No2) | 1.1574e-06 prot_Q3LIE5 [extracellular] + pmet_HMR_8444 [cytosol] → AMP [cytosol] + 2 H+ [cytosol] + mannose-1-phosphate [cytosol] | several | - | ADPRM | -
(No3) | 4.6296e-06 prot_Q9BW91 [extracellular] + pmet_HMR_8444 [cytosol] → AMP [cytosol] + 2 H+ [cytosol] + mannose-1-phosphate [cytosol] | several | - | NUDT9 | -
(No1) | deoxyadenosine + H2O + 1.5432e-06 prot_P00813 → deoxyinosine + NH3 | extracellular | - | ADA | -
(arm) | ATP + 2 H2O → pmet_HMR_8474 | extracellular | - | ENTPD1 or ENTPD3 or CANT1 or ENTPD5 or ENTPD4 or ENTPD6 | -
(No1) | 3.23e-07 prot_P49961 + pmet_HMR_8474 → AMP + 2 H+ + 2 Pi | extracellular | - | ENTPD1 | -
(No2) | 3.23e-07 prot_O75355 + pmet_HMR_8474 → AMP + 2 H+ + 2 Pi | extracellular | - | ENTPD3 | -
(No3) | 1.1671e-06 prot_Q8WVQ1 + pmet_HMR_8474 → AMP + 2 H+ + 2 Pi | extracellular | - | CANT1 | -
(No4) | 7.2527e-08 prot_O75356 + pmet_HMR_8474 → AMP + 2 H+ + 2 Pi | extracellular | - | ENTPD5 | -
(No5) | 1.1671e-06 prot_Q9Y227 + pmet_HMR_8474 → AMP + 2 H+ + 2 Pi | extracellular | - | ENTPD4 | -
(No6) | 1.1671e-06 prot_O75354 + pmet_HMR_8474 → AMP + 2 H+ + 2 Pi | extracellular | - | ENTPD6 | -
(arm) | H+ + NADPH + oxidized thioredoxin → pmet_HMR_8482 | mitochondria | - | TXNRD2 or TXNRD3 or TXNRD1 | -
(No1) | 8.3417e-06 prot_Q9NNW7 [extracellular] + pmet_HMR_8482 [mitochondria] → NADP+ [mitochondria] + thioredoxin [mitochondria] | several | - | TXNRD2 | -
(No2) | 8.3417e-06 prot_Q86VQ6 [extracellular] + pmet_HMR_8482 [mitochondria] → NADP+ [mitochondria] + thioredoxin [mitochondria] | several | - | TXNRD3 | -
(No3) | 8.3417e-06 prot_Q16881 [extracellular] + pmet_HMR_8482 [mitochondria] → NADP+ [mitochondria] + thioredoxin [mitochondria] | several | - | TXNRD1 | -
(arm) | H2O + UDP → pmet_HMR_8485 | Golgi apparatus | - | CANT1 or ENTPD4 or ENTPD6 | -
(No1) | 1.1671e-06 prot_Q8WVQ1 [extracellular] + pmet_HMR_8485 [Golgi apparatus] → H+ [Golgi apparatus] + Pi [Golgi apparatus] + UMP [Golgi apparatus] | several | - | CANT1 | -
(No2) | 1.1671e-06 prot_Q9Y227 [extracellular] + pmet_HMR_8485 [Golgi apparatus] → H+ [Golgi apparatus] + Pi [Golgi apparatus] + UMP [Golgi apparatus] | several | - | ENTPD4 | -
(No3) | 1.1671e-06 prot_O75354 [extracellular] + pmet_HMR_8485 [Golgi apparatus] → H+ [Golgi apparatus] + Pi [Golgi apparatus] + UMP [Golgi apparatus] | several | - | ENTPD6 | -
(arm) | H2O + UMP → pmet_HMR_8487 | extracellular | - | NT5C3A or NT5E | -
(No1) | 9.6117e-07 prot_Q9H0P0 + pmet_HMR_8487 → Pi + uridine | extracellular | - | NT5C3A | -
(No2) | 9.6117e-07 prot_P21589 + pmet_HMR_8487 → Pi + uridine | extracellular | - | NT5E | -
(No1) | H2O [cytosol] + XTP [cytosol] + 4.2735e-07 prot_Q9BY32 [extracellular] → H+ [cytosol] + PPi [cytosol] + xanthosine-5-phosphate [cytosol] | several | - | ITPA | -
(No1) | H2O [cytosol] + ITP [cytosol] + 4.2735e-07 prot_Q9BY32 [extracellular] → H+ [cytosol] + IMP [cytosol] + PPi [cytosol] | several | - | ITPA | -
(reversible) (No1) | CMP [cytosol] + GTP [cytosol] + 2.1368e-06 prot_P30085 [extracellular] → CDP [cytosol] + GDP [cytosol] | several | - | CMPK1 | -
(reversible) (No1) | ATP [cytosol] + CMP [cytosol] + 2.1368e-06 prot_P30085 [extracellular] → ADP [cytosol] + CDP [cytosol] | several | - | CMPK1 | -
(reversible) (No1) | ATP [mitochondria] + CMP [mitochondria] + 2.1368e-06 prot_Q5EBM0 [extracellular] → ADP [mitochondria] + CDP [mitochondria] | several | - | CMPK2 | -
(No1) | ADP [mitochondria] + CDP [mitochondria] + 1.4775e-06 prot_Q5EBM0 [extracellular] → ATP [mitochondria] + CMP [mitochondria] | several | - | CMPK2 | -
(reversible) (No1) | AMP [cytosol] + GTP [cytosol] + 3.2978e-07 prot_Q9Y6K8 [extracellular] → ADP [cytosol] + GDP [cytosol] | several | - | AK5 | -
(reversible) (No1) | AMP [mitochondria] + GTP [mitochondria] + 2.3742e-06 prot_Q9UIJ7 [extracellular] → ADP [mitochondria] + GDP [mitochondria] | several | - | AK3 | -
(reversible) (arm) | ATP + GDP → pmet_HMR_7882_REV | nucleus | - | NME1-NME2 or NME1 or NME2 | -
(reversible) (No1) | 1.0522e-06 prot_P15531 [extracellular] + pmet_HMR_7882_REV [nucleus] → ADP [nucleus] + GTP [nucleus] | several | - | NME1 | -
(reversible) (No2) | 1.0522e-06 prot_P22392 [extracellular] + pmet_HMR_7882_REV [nucleus] → ADP [nucleus] + GTP [nucleus] | several | - | NME2 | -
(reversible) (arm) | ATP + UDP → pmet_HMR_7883_REV | mitochondria | - | NME1-NME2 or NME3 or NME4 or NME5 or NME7 or AK9 or NME6 or NME1 or NME2 | -
(reversible) (No1) | 1.0522e-06 prot_Q13232 [extracellular] + pmet_HMR_7883_REV [mitochondria] → ADP [mitochondria] + UTP [mitochondria] | several | - | NME3 | -
(arm) | ADP + UTP → pmet_HMR_7883 | mitochondria | - | NME1-NME2 or NME3 or NME4 or NME5 or NME7 or AK9 or NME6 or NME1 or NME2 | -
(No1) | 1.9841e-07 prot_Q13232 [extracellular] + pmet_HMR_7883 [mitochondria] → ATP [mitochondria] + UDP [mitochondria] | several | - | NME3 | -
(No2) | 1.9841e-07 prot_O00746 [extracellular] + pmet_HMR_7883 [mitochondria] → ATP [mitochondria] + UDP [mitochondria] | several | - | NME4 | -
(No3) | 5.5556e-07 prot_P56597 [extracellular] + pmet_HMR_7883 [mitochondria] → ATP [mitochondria] + UDP [mitochondria] | several | - | NME5 | -
(No4) | 1.9841e-07 prot_Q9Y5B8 [extracellular] + pmet_HMR_7883 [mitochondria] → ATP [mitochondria] + UDP [mitochondria] | several | - | NME7 | -
(No5) | 5.5556e-07 prot_Q5TCS8 [extracellular] + pmet_HMR_7883 [mitochondria] → ATP [mitochondria] + UDP [mitochondria] | several | - | AK9 | -
(No6) | 1.9841e-07 prot_O75414 [extracellular] + pmet_HMR_7883 [mitochondria] → ATP [mitochondria] + UDP [mitochondria] | several | - | NME6 | -
(No7) | 1.9841e-07 prot_P15531 [extracellular] + pmet_HMR_7883 [mitochondria] → ATP [mitochondria] + UDP [mitochondria] | several | - | NME1 | -
(No8) | 1.9841e-07 prot_P22392 [extracellular] + pmet_HMR_7883 [mitochondria] → ATP [mitochondria] + UDP [mitochondria] | several | - | NME2 | -
(reversible) (No2) | 1.0522e-06 prot_O00746 [extracellular] + pmet_HMR_7883_REV [mitochondria] → ADP [mitochondria] + UTP [mitochondria] | several | - | NME4 | -
(reversible) (No3) | 1.0522e-06 prot_P56597 [extracellular] + pmet_HMR_7883_REV [mitochondria] → ADP [mitochondria] + UTP [mitochondria] | several | - | NME5 | -
(reversible) (No4) | 1.0522e-06 prot_Q9Y5B8 [extracellular] + pmet_HMR_7883_REV [mitochondria] → ADP [mitochondria] + UTP [mitochondria] | several | - | NME7 | -
(reversible) (No5) | 1.0522e-06 prot_Q5TCS8 [extracellular] + pmet_HMR_7883_REV [mitochondria] → ADP [mitochondria] + UTP [mitochondria] | several | - | AK9 | -
(reversible) (No6) | 1.0522e-06 prot_O75414 [extracellular] + pmet_HMR_7883_REV [mitochondria] → ADP [mitochondria] + UTP [mitochondria] | several | - | NME6 | -
(reversible) (No7) | 1.0522e-06 prot_P15531 [extracellular] + pmet_HMR_7883_REV [mitochondria] → ADP [mitochondria] + UTP [mitochondria] | several | - | NME1 | -
(reversible) (No8) | 1.0522e-06 prot_P22392 [extracellular] + pmet_HMR_7883_REV [mitochondria] → ADP [mitochondria] + UTP [mitochondria] | several | - | NME2 | -
(reversible) (arm) | ATP + UDP → pmet_HMR_7884_REV | nucleus | - | NME1-NME2 or NME1 or NME2 | -
(reversible) (No1) | 1.0522e-06 prot_P15531 [extracellular] + pmet_HMR_7884_REV [nucleus] → ADP [nucleus] + UTP [nucleus] | several | - | NME1 | -
(reversible) (No2) | 1.0522e-06 prot_P22392 [extracellular] + pmet_HMR_7884_REV [nucleus] → ADP [nucleus] + UTP [nucleus] | several | - | NME2 | -
(reversible) (No1) | ATP [nucleus] + CMP [nucleus] + 2.1368e-06 prot_P30085 [extracellular] → ADP [nucleus] + CDP [nucleus] | several | - | CMPK1 | -
(reversible) (No1) | CMP [nucleus] + GTP [nucleus] + 2.1368e-06 prot_P30085 [extracellular] → CDP [nucleus] + GDP [nucleus] | several | - | CMPK1 | -
(No1) | ATP [mitochondria] + dUMP [mitochondria] + 5.787e-05 prot_P23919 [extracellular] → ADP [mitochondria] + dUDP [mitochondria] | several | - | DTYMK | -
(No1) | ATP [cytosol] + deoxyuridine [cytosol] + 5.2411e-05 prot_P04183 [extracellular] → ADP [cytosol] + dUMP [cytosol] + H+ [cytosol] | several | - | TK1 | -
(No1) | 2-deoxy-D-ribose-1-phosphate [cytosol] + uracil [cytosol] + 6.5591e-05 prot_Q16831 [extracellular] → deoxyuridine [cytosol] + Pi [cytosol] | several | - | UPP1 | -
(reversible) (No1) | deoxyuridine [cytosol] + Pi [cytosol] + 6.5591e-05 prot_Q16831 [extracellular] → 2-deoxy-D-ribose-1-phosphate [cytosol] + uracil [cytosol] | several | - | UPP1 | -
(No1) | ATP [mitochondria] + deoxyuridine [mitochondria] + 5.2411e-05 prot_O00142 [extracellular] → ADP [mitochondria] + dUMP [mitochondria] + H+ [mitochondria] | several | - | TK2 | -
(arm) | dUMP + H2O → pmet_HMR_6626 | mitochondria | - | NT5C or NT5M | -
(No1) | 2.8607e-07 prot_Q8TCD5 [extracellular] + pmet_HMR_6626 [mitochondria] → deoxyuridine [mitochondria] + Pi [mitochondria] | several | - | NT5C | -
(No2) | 2.8607e-07 prot_Q9NPB1 [extracellular] + pmet_HMR_6626 [mitochondria] → deoxyuridine [mitochondria] + Pi [mitochondria] | several | - | NT5M | -
(arm) | ADP + dITP → pmet_HMR_7878 | cytosol | - | NME1-NME2 or NME3 or NME4 or NME5 or NME7 or NME6 or NME1 or NME2 | -
(No1) | 1.9841e-07 prot_Q13232 [extracellular] + pmet_HMR_7878 [cytosol] → ATP [cytosol] + dIDP [cytosol] | several | - | NME3 | -
(reversible) (arm) | ATP + dIDP → pmet_HMR_7878_REV | cytosol | - | NME1-NME2 or NME3 or NME4 or NME5 or NME7 or NME6 or NME1 or NME2 | -
(reversible) (No1) | 1.0522e-06 prot_Q13232 [extracellular] + pmet_HMR_7878_REV [cytosol] → ADP [cytosol] + dITP [cytosol] | several | - | NME3 | -
(No1) | dITP [cytosol] + H2O [cytosol] + 4.2735e-07 prot_Q9BY32 [extracellular] → dIMP [cytosol] + H+ [cytosol] + PPi [cytosol] | several | - | ITPA | -
(No1) | dIMP [cytosol] + H2O [cytosol] + 2.8607e-07 prot_Q8TCD5 [extracellular] → deoxyinosine [cytosol] + Pi [cytosol] | several | - | NT5C | -
(reversible) (No2) | 1.0522e-06 prot_O00746 [extracellular] + pmet_HMR_7878_REV [cytosol] → ADP [cytosol] + dITP [cytosol] | several | - | NME4 | -
(reversible) (No3) | 1.0522e-06 prot_P56597 [extracellular] + pmet_HMR_7878_REV [cytosol] → ADP [cytosol] + dITP [cytosol] | several | - | NME5 | -
(reversible) (No4) | 1.0522e-06 prot_Q9Y5B8 [extracellular] + pmet_HMR_7878_REV [cytosol] → ADP [cytosol] + dITP [cytosol] | several | - | NME7 | -
(reversible) (No5) | 1.0522e-06 prot_O75414 [extracellular] + pmet_HMR_7878_REV [cytosol] → ADP [cytosol] + dITP [cytosol] | several | - | NME6 | -
(reversible) (No6) | 1.0522e-06 prot_P15531 [extracellular] + pmet_HMR_7878_REV [cytosol] → ADP [cytosol] + dITP [cytosol] | several | - | NME1 | -
(reversible) (No7) | 1.0522e-06 prot_P22392 [extracellular] + pmet_HMR_7878_REV [cytosol] → ADP [cytosol] + dITP [cytosol] | several | - | NME2 | -
(No2) | 1.9841e-07 prot_O00746 [extracellular] + pmet_HMR_7878 [cytosol] → ATP [cytosol] + dIDP [cytosol] | several | - | NME4 | -
(No3) | 1.9841e-07 prot_P56597 [extracellular] + pmet_HMR_7878 [cytosol] → ATP [cytosol] + dIDP [cytosol] | several | - | NME5 | -
(No4) | 1.9841e-07 prot_Q9Y5B8 [extracellular] + pmet_HMR_7878 [cytosol] → ATP [cytosol] + dIDP [cytosol] | several | - | NME7 | -
(No5) | 1.9841e-07 prot_O75414 [extracellular] + pmet_HMR_7878 [cytosol] → ATP [cytosol] + dIDP [cytosol] | several | - | NME6 | -
(No6) | 1.9841e-07 prot_P15531 [extracellular] + pmet_HMR_7878 [cytosol] → ATP [cytosol] + dIDP [cytosol] | several | - | NME1 | -
(No7) | 1.9841e-07 prot_P22392 [extracellular] + pmet_HMR_7878 [cytosol] → ATP [cytosol] + dIDP [cytosol] | several | - | NME2 | -
(arm) | ADP + dITP → pmet_HMR_7881 | nucleus | - | NME1-NME2 or NME1 or NME2 | -
(No1) | 1.9841e-07 prot_P15531 [extracellular] + pmet_HMR_7881 [nucleus] → ATP [nucleus] + dIDP [nucleus] | several | - | NME1 | -
(reversible) (arm) | ATP + dIDP → pmet_HMR_7881_REV | nucleus | - | NME1-NME2 or NME1 or NME2 | -
(reversible) (No1) | 1.0522e-06 prot_P15531 [extracellular] + pmet_HMR_7881_REV [nucleus] → ADP [nucleus] + dITP [nucleus] | several | - | NME1 | -
(reversible) (No2) | 1.0522e-06 prot_P22392 [extracellular] + pmet_HMR_7881_REV [nucleus] → ADP [nucleus] + dITP [nucleus] | several | - | NME2 | -
(No2) | 1.9841e-07 prot_P22392 [extracellular] + pmet_HMR_7881 [nucleus] → ATP [nucleus] + dIDP [nucleus] | several | - | NME2 | -
(arm) | ADP + dTTP → pmet_HMR_7886 | mitochondria | - | NME1-NME2 or NME3 or NME4 or NME5 or NME7 or AK9 or NME6 or NME1 or NME2 | -
(No1) | 1.9841e-07 prot_Q13232 [extracellular] + pmet_HMR_7886 [mitochondria] → ATP [mitochondria] + dTDP [mitochondria] | several | - | NME3 | -
(reversible) (arm) | ATP + dTDP → pmet_HMR_7886_REV | mitochondria | - | NME1-NME2 or NME3 or NME4 or NME5 or NME7 or AK9 or NME6 or NME1 or NME2 | -
(reversible) (No1) | 2.0886e-05 prot_Q13232 [extracellular] + pmet_HMR_7886_REV [mitochondria] → ADP [mitochondria] + dTTP [mitochondria] | several | - | NME3 | -
(reversible) (No2) | 2.0886e-05 prot_O00746 [extracellular] + pmet_HMR_7886_REV [mitochondria] → ADP [mitochondria] + dTTP [mitochondria] | several | - | NME4 | -
(reversible) (No3) | 2.0886e-05 prot_P56597 [extracellular] + pmet_HMR_7886_REV [mitochondria] → ADP [mitochondria] + dTTP [mitochondria] | several | - | NME5 | -
(reversible) (No4) | 2.0886e-05 prot_Q9Y5B8 [extracellular] + pmet_HMR_7886_REV [mitochondria] → ADP [mitochondria] + dTTP [mitochondria] | several | - | NME7 | -
(reversible) (No5) | 2.0886e-05 prot_Q5TCS8 [extracellular] + pmet_HMR_7886_REV [mitochondria] → ADP [mitochondria] + dTTP [mitochondria] | several | - | AK9 | -
(reversible) (No6) | 2.0886e-05 prot_O75414 [extracellular] + pmet_HMR_7886_REV [mitochondria] → ADP [mitochondria] + dTTP [mitochondria] | several | - | NME6 | -
(reversible) (No7) | 2.0886e-05 prot_P15531 [extracellular] + pmet_HMR_7886_REV [mitochondria] → ADP [mitochondria] + dTTP [mitochondria] | several | - | NME1 | -
(reversible) (No8) | 2.0886e-05 prot_P22392 [extracellular] + pmet_HMR_7886_REV [mitochondria] → ADP [mitochondria] + dTTP [mitochondria] | several | - | NME2 | -
(No2) | 1.9841e-07 prot_O00746 [extracellular] + pmet_HMR_7886 [mitochondria] → ATP [mitochondria] + dTDP [mitochondria] | several | - | NME4 | -
(No3) | 5.5556e-07 prot_P56597 [extracellular] + pmet_HMR_7886 [mitochondria] → ATP [mitochondria] + dTDP [mitochondria] | several | - | NME5 | -
(No4) | 1.9841e-07 prot_Q9Y5B8 [extracellular] + pmet_HMR_7886 [mitochondria] → ATP [mitochondria] + dTDP [mitochondria] | several | - | NME7 | -
(No5) | 5.5556e-07 prot_Q5TCS8 [extracellular] + pmet_HMR_7886 [mitochondria] → ATP [mitochondria] + dTDP [mitochondria] | several | - | AK9 | -
(No6) | 1.9841e-07 prot_O75414 [extracellular] + pmet_HMR_7886 [mitochondria] → ATP [mitochondria] + dTDP [mitochondria] | several | - | NME6 | -
(No7) | 1.9841e-07 prot_P15531 [extracellular] + pmet_HMR_7886 [mitochondria] → ATP [mitochondria] + dTDP [mitochondria] | several | - | NME1 | -
(No8) | 1.9841e-07 prot_P22392 [extracellular] + pmet_HMR_7886 [mitochondria] → ATP [mitochondria] + dTDP [mitochondria] | several | - | NME2 | -
(arm) | ADP + dTTP → pmet_HMR_7887 | nucleus | - | NME1-NME2 or NME1 or NME2 | -
(No1) | 1.9841e-07 prot_P15531 [extracellular] + pmet_HMR_7887 [nucleus] → ATP [nucleus] + dTDP [nucleus] | several | - | NME1 | -
(reversible) (arm) | ATP + dTDP → pmet_HMR_7887_REV | nucleus | - | NME1-NME2 or NME1 or NME2 | -
(reversible) (No1) | 2.0886e-05 prot_P15531 [extracellular] + pmet_HMR_7887_REV [nucleus] → ADP [nucleus] + dTTP [nucleus] | several | - | NME1 | -
(reversible) (No2) | 2.0886e-05 prot_P22392 [extracellular] + pmet_HMR_7887_REV [nucleus] → ADP [nucleus] + dTTP [nucleus] | several | - | NME2 | -
(No2) | 1.9841e-07 prot_P22392 [extracellular] + pmet_HMR_7887 [nucleus] → ATP [nucleus] + dTDP [nucleus] | several | - | NME2 | -
(arm) | ADP + dUTP → pmet_HMR_7889 | nucleus | - | NME1-NME2 or NME1 or NME2 | -
(No1) | 1.9841e-07 prot_P15531 [extracellular] + pmet_HMR_7889 [nucleus] → ATP [nucleus] + dUDP [nucleus] | several | - | NME1 | -
(reversible) (arm) | ATP + dUDP → pmet_HMR_7889_REV | nucleus | - | NME1-NME2 or NME1 or NME2 | -
(reversible) (No1) | 1.0522e-06 prot_P15531 [extracellular] + pmet_HMR_7889_REV [nucleus] → ADP [nucleus] + dUTP [nucleus] | several | - | NME1 | -
(No1) | dUTP [nucleus] + H2O [nucleus] + 3.0292e-05 prot_P33316 [extracellular] → dUMP [nucleus] + H+ [nucleus] + PPi [nucleus] | several | - | DUT | -
(reversible) (No2) | 1.0522e-06 prot_P22392 [extracellular] + pmet_HMR_7889_REV [nucleus] → ADP [nucleus] + dUTP [nucleus] | several | - | NME2 | -
(No2) | 1.9841e-07 prot_P22392 [extracellular] + pmet_HMR_7889 [nucleus] → ATP [nucleus] + dUDP [nucleus] | several | - | NME2 | -
(arm) | ADP + dCTP → pmet_HMR_7890 | mitochondria | - | NME1-NME2 or NME3 or NME4 or NME5 or NME7 or AK9 or NME6 or NME1 or NME2 | -
(No1) | 1.9841e-07 prot_Q13232 [extracellular] + pmet_HMR_7890 [mitochondria] → ATP [mitochondria] + dCDP [mitochondria] | several | - | NME3 | -
(reversible) (arm) | ATP + dCDP → pmet_HMR_7890_REV | mitochondria | - | NME1-NME2 or NME3 or NME4 or NME5 or NME7 or AK9 or NME6 or NME1 or NME2 | -
(reversible) (No1) | 1.0522e-06 prot_Q13232 [extracellular] + pmet_HMR_7890_REV [mitochondria] → ADP [mitochondria] + dCTP [mitochondria] | several | - | NME3 | -
(reversible) (No2) | 1.0522e-06 prot_O00746 [extracellular] + pmet_HMR_7890_REV [mitochondria] → ADP [mitochondria] + dCTP [mitochondria] | several | - | NME4 | -
(reversible) (No3) | 1.0522e-06 prot_P56597 [extracellular] + pmet_HMR_7890_REV [mitochondria] → ADP [mitochondria] + dCTP [mitochondria] | several | - | NME5 | -
(reversible) (No4) | 1.0522e-06 prot_Q9Y5B8 [extracellular] + pmet_HMR_7890_REV [mitochondria] → ADP [mitochondria] + dCTP [mitochondria] | several | - | NME7 | -
(reversible) (No5) | 1.0522e-06 prot_Q5TCS8 [extracellular] + pmet_HMR_7890_REV [mitochondria] → ADP [mitochondria] + dCTP [mitochondria] | several | - | AK9 | -
(reversible) (No6) | 1.0522e-06 prot_O75414 [extracellular] + pmet_HMR_7890_REV [mitochondria] → ADP [mitochondria] + dCTP [mitochondria] | several | - | NME6 | -
(reversible) (No7) | 1.0522e-06 prot_P15531 [extracellular] + pmet_HMR_7890_REV [mitochondria] → ADP [mitochondria] + dCTP [mitochondria] | several | - | NME1 | -
(reversible) (No8) | 1.0522e-06 prot_P22392 [extracellular] + pmet_HMR_7890_REV [mitochondria] → ADP [mitochondria] + dCTP [mitochondria] | several | - | NME2 | -
(No2) | 1.9841e-07 prot_O00746 [extracellular] + pmet_HMR_7890 [mitochondria] → ATP [mitochondria] + dCDP [mitochondria] | several | - | NME4 | -
(No3) | 5.5556e-07 prot_P56597 [extracellular] + pmet_HMR_7890 [mitochondria] → ATP [mitochondria] + dCDP [mitochondria] | several | - | NME5 | -
(No4) | 1.9841e-07 prot_Q9Y5B8 [extracellular] + pmet_HMR_7890 [mitochondria] → ATP [mitochondria] + dCDP [mitochondria] | several | - | NME7 | -
(No5) | 5.5556e-07 prot_Q5TCS8 [extracellular] + pmet_HMR_7890 [mitochondria] → ATP [mitochondria] + dCDP [mitochondria] | several | - | AK9 | -
(No6) | 1.9841e-07 prot_O75414 [extracellular] + pmet_HMR_7890 [mitochondria] → ATP [mitochondria] + dCDP [mitochondria] | several | - | NME6 | -
(No7) | 1.9841e-07 prot_P15531 [extracellular] + pmet_HMR_7890 [mitochondria] → ATP [mitochondria] + dCDP [mitochondria] | several | - | NME1 | -
(No8) | 1.9841e-07 prot_P22392 [extracellular] + pmet_HMR_7890 [mitochondria] → ATP [mitochondria] + dCDP [mitochondria] | several | - | NME2 | -
(arm) | ADP + ITP → pmet_HMR_7893 | nucleus | - | NME1-NME2 or NME1 or NME2 | -
(No1) | 1.9841e-07 prot_P15531 [extracellular] + pmet_HMR_7893 [nucleus] → ATP [nucleus] + IDP [nucleus] | several | - | NME1 | -
(reversible) (arm) | ATP + IDP → pmet_HMR_7893_REV | nucleus | - | NME1-NME2 or NME1 or NME2 | -
(reversible) (No1) | 1.0522e-06 prot_P15531 [extracellular] + pmet_HMR_7893_REV [nucleus] → ADP [nucleus] + ITP [nucleus] | several | - | NME1 | -
(reversible) (No2) | 1.0522e-06 prot_P22392 [extracellular] + pmet_HMR_7893_REV [nucleus] → ADP [nucleus] + ITP [nucleus] | several | - | NME2 | -
(No2) | 1.9841e-07 prot_P22392 [extracellular] + pmet_HMR_7893 [nucleus] → ATP [nucleus] + IDP [nucleus] | several | - | NME2 | -
(No1) | ADP [mitochondria] + dCMP [mitochondria] + H+ [mitochondria] + 8.5208e-05 prot_P27707 [extracellular] → ATP [mitochondria] + deoxycytidine [mitochondria] | several | - | DCK | -
(reversible) (No1) | ATP [mitochondria] + deoxycytidine [mitochondria] + 0.00069444 prot_P27707 [extracellular] → ADP [mitochondria] + dCMP [mitochondria] + H+ [mitochondria] | several | - | DCK | -
(No1) | adenosine [cytosol] + Pi [cytosol] + 0.0001634 prot_P00491 [extracellular] → adenine [cytosol] + ribose-1-phosphate [cytosol] | several | - | PNP | -
(reversible) (No1) | adenine [cytosol] + ribose-1-phosphate [cytosol] + 2.5253e-06 prot_P00491 [extracellular] → adenosine [cytosol] + Pi [cytosol] | several | - | PNP | -

Subsystem: Nucleotide metabolism